SRR9274659.asm1 (Gibbons-Lab/2021_microbiome_course_data): Nucleotide Salvage Pathway
Organism: an organism or community that the file does not name
120 reactions and 56 genes.
The model file names no subsystems; reactions are grouped by the subsystem or pathway that their identifiers have in BiGG, VMH, KEGG or MetaCyc, so a group may be only a fragment of its pathway.

1. 2',3'-cyclic-nucleotide phosphodiesterase (UMP) (periplasm) (23PDE2pp), EC 3.1.4.16
   2',3'-Cyclic UMP + H2O => 3 UMP + H+  (periplasm)
   Genes: k141_17_460

2. 3'-nucleotidase (UMP) (periplasm) (3NTD2pp), EC 3.1.3.6
   3 UMP + H2O => Phosphate + Uridine  (periplasm)
   Genes: k141_17_460 or k141_38_123

3. 2',3'-cyclic-nucleotide phosphodiesterase (CMP) (periplasm) (23PDE4pp), EC 3.1.4.16
   2',3'-Cyclic CMP + H2O => 3 CMP + H+  (periplasm)
   Genes: k141_17_460

4. 3'-nucleotidase (CMP) (periplasm) (3NTD4pp), EC 3.1.3.6
   3 CMP + H2O => Cytidine + Phosphate  (periplasm)
   Genes: k141_17_460 or k141_38_123

5. 2',3'-cyclic-nucleotide phosphodiesterase (AMP) (periplasm) (23PDE7pp), EC 3.1.4.16
   2',3'-Cyclic AMP + H2O => 3 AMP + H+  (periplasm)
   Genes: k141_17_460

6. 3'-nucleotidase (AMP) (periplasm) (3NTD7pp), EC 3.1.3.6
   3 AMP + H2O => Adenosine + Phosphate  (periplasm)
   Genes: k141_17_460 or k141_38_123

7. 2',3'-cyclic-nucleotide phosphodiesterase (GMP) (periplasm) (23PDE9pp), EC 3.1.4.16
   2',3'-Cyclic GMP + H2O => Guanosine 3 phosphate + H+  (periplasm)
   Genes: k141_17_460

8. 3'-nucleotidase (GMP) (periplasm) (3NTD9pp), EC 3.1.3.6
   Guanosine 3 phosphate + H2O => Guanosine + Phosphate  (periplasm)
   Genes: k141_17_460 or k141_38_123

9. Adenylate kinase (ADK1), EC 2.7.4.3
   AMP + ATP <=> 2 ADP  (cytosol)
   Genes: k141_29_119

10. Adentylate kinase (GTP) (ADK3), EC 2.7.4.10, 2.7.4.4
   AMP + GTP <=> ADP + GDP  (cytosol)
   Genes: k141_27_231 or k141_29_119

11. Adenylate cyclase (ADNCYC), EC 4.6.1.1
   ATP => CAMP + Diphosphate  (cytosol)

12. 3',5'-cyclic-nucleotide phosphodiesterase (PDE1), EC 3.1.4.17, 3.1.4.53
   CAMP + H2O => AMP + H+  (cytosol)
   Genes: k141_29_135

13. ADPribose diphosphatase (ADPRDP), EC 3.6.1.13
   ADPribose + H2O => AMP + 2 H+ + Alpha-D-Ribose 5-phosphate  (cytosol)
   Genes: k141_17_191

14. AMP nucleosidase (AMPN), EC 3.2.2.4
   AMP + H2O => Adenine + Alpha-D-Ribose 5-phosphate  (cytosol)
   Genes: k141_24_52

15. Adenine phosphoribosyltransferase (ADPT), EC 2.4.2.7, 2.4.2.8
   Adenine + 5-Phospho-alpha-D-ribose 1-diphosphate => AMP + Diphosphate  (cytosol)
   Genes: k141_13_47 or k141_17_429 or k141_29_118

16. Purine-nucleoside phosphorylase (Adenosine) (PUNP1), EC 2.4.2.1
   Adenosine + Phosphate <=> Adenine + Alpha-D-Ribose 1-phosphate  (cytosol)
   Genes: k141_21_161 or k141_29_3

17. Purine-nucleoside phosphorylase (Deoxyadenosine) (PUNP2), EC 2.4.2.1
   Deoxyadenosine + Phosphate <=> 2-Deoxy-D-ribose 1-phosphate + Adenine  (cytosol)
   Genes: k141_21_161 or k141_29_3

18. Deoxyuridine phosphorylase (DURIPP), EC 2.4.2.1, 2.4.2.2, 2.4.2.3, 2.4.2.4
   Deoxyuridine + Phosphate <=> 2-Deoxy-D-ribose 1-phosphate + Uracil  (cytosol)
   Genes: k141_21_161 or k141_29_3

19. Purine-nucleoside phosphorylase (Deoxyguanosine) (PUNP4), EC 2.4.2.1, 2.4.2.4
   Deoxyguanosine + Phosphate <=> 2-Deoxy-D-ribose 1-phosphate + Guanine  (cytosol)
   Genes: k141_21_161 or k141_29_3

20. Purine-nucleoside phosphorylase (Deoxyinosine) (PUNP6), EC 2.4.2.1, 2.4.2.4
   Deoxyinosine + Phosphate <=> 2-Deoxy-D-ribose 1-phosphate + Hypoxanthine  (cytosol)
   Genes: k141_21_161 or k141_29_3

21. Thymidine phosphorylase (TMDPP), EC 2.4.2.2, 2.4.2.4
   Phosphate + Thymidine <=> 2-Deoxy-D-ribose 1-phosphate + Thymine  (cytosol)
   Genes: k141_29_3

22. Hypoxanthine phosphoribosyltransferase (Hypoxanthine) (HXPRT), EC 2.4.2.8
   Hypoxanthine + 5-Phospho-alpha-D-ribose 1-diphosphate => IMP + Diphosphate  (cytosol)
   Genes: k141_29_118

23. 5'-nucleotidase (IMP) (NTD11), EC 3.1.3.5, 3.1.3.99
   H2O + IMP => Inosine + Phosphate  (cytosol)
   Genes: k141_40_76

24. Purine-nucleoside phosphorylase (Inosine) (PUNP5), EC 2.4.2.1, 2.4.2.15
   Inosine + Phosphate <=> Hypoxanthine + Alpha-D-Ribose 1-phosphate  (cytosol)
   Genes: k141_21_161 or k141_29_3

25. Purine-nucleoside phosphorylase (Guanosine) (PUNP3), EC 2.4.2.1, 2.4.2.15
   Guanosine + Phosphate <=> Guanine + Alpha-D-Ribose 1-phosphate  (cytosol)
   Genes: k141_21_161 or k141_29_3

26. Guanine phosphoribosyltransferase (GUAPRT), EC 2.4.2.22, 2.4.2.7, 2.4.2.8
   Guanine + 5-Phospho-alpha-D-ribose 1-diphosphate => GMP + Diphosphate  (cytosol)
   Genes: k141_13_47 or k141_17_429 or k141_29_118

27. Guanylate kinase (GMP:ATP) (GK1), EC 2.7.4.8
   ATP + GMP <=> ADP + GDP  (cytosol)
   Genes: k141_27_231

28. 5'-nucleotidase (GMP) (NTD9), EC 3.1.3.5
   GMP + H2O => Guanosine + Phosphate  (cytosol)
   Genes: k141_17_460 or k141_21_340 or k141_40_76

29. Purine-nucleoside phosphorylase (Xanthosine) (PUNP7), EC 2.4.2.-, 2.4.2.1
   Phosphate + Xanthosine <=> Alpha-D-Ribose 1-phosphate + Xanthine  (cytosol)
   Genes: k141_29_3

30. Xanthine phosphoribosyltransferase (XPPT), EC 2.4.2.22, 2.4.2.8
   5-Phospho-alpha-D-ribose 1-diphosphate + Xanthine => Diphosphate + Xanthosine 5'-phosphate  (cytosol)
   Genes: k141_29_118

31. 5'-nucleotidase (XMP) (NTD10), EC 3.1.3.5
   H2O + Xanthosine 5'-phosphate => Phosphate + Xanthosine  (cytosol)
   Genes: k141_17_460 or k141_21_340 or k141_40_76

32. Dihydrouracil dehydrogenase (NAD) (DURADx), EC 1.3.1.1
   5,6-dihydrouracil + Nicotinamide adenine dinucleotide <=> H+ + Nicotinamide adenine dinucleotide - reduced + Uracil  (cytosol)
   Genes: k141_29_40

33. Uracil phosphoribosyltransferase (UPPRT), EC 2.4.2.9
   5-Phospho-alpha-D-ribose 1-diphosphate + Uracil => Diphosphate + UMP  (cytosol)
   Genes: k141_17_155 or k141_29_118

34. 5'-nucleotidase (UMP) (NTD2), EC 3.1.3.5
   H2O + UMP => Phosphate + Uridine  (cytosol)
   Genes: k141_21_340 or k141_40_76

35. Uridine kinase  ATPUridine (URIK1), EC 2.7.1.213, 2.7.1.48
   ATP + Uridine => ADP + H+ + UMP  (cytosol)
   Genes: k141_17_226 or k141_39_38

36. UMP kinase (UMPK), EC 2.7.4.14, 2.7.4.22, 2.7.4.4
   ATP + UMP <=> ADP + UDP  (cytosol)
   Genes: k141_10_37 or k141_29_43 or k141_44_68 or (k141_10_37 and k141_44_68)

37. Uridine kinase (GTP:Uridine) (URIK2), EC 2.7.1.48
   GTP + Uridine => GDP + H+ + UMP  (cytosol)
   Genes: k141_17_226 or k141_39_38

38. Ap4A synthetase (AP4AS), EC 2.7.7
   2 ATP + H+ => P1,P4-Bis(5'-adenosyl) tetraphosphate + Diphosphate  (cytosol)
   Genes: k141_24_495 or k141_38_11

39. Ap4A hydrolase (AP4AH), EC 3.6.1.41
   P1,P4-Bis(5'-adenosyl) tetraphosphate + H2O => 2 ADP + 2 H+  (cytosol)

40. ATP amine hydrolysis (spontaneous) (ATPHs), EC 3.5.4.17, 3.5.4.18
   ATP + H2O + H+ => ITP + Ammonium  (cytosol)
   Genes: none (spontaneous)

41. Adentylate kinase (ITP) (ADK4)
   AMP + ITP <=> ADP + IDP  (cytosol)
   Genes: k141_29_119

42. Nucleoside-triphosphatase (ITP) (NTP10), EC 3.6.1.5
   H2O + ITP => H+ + IDP + Phosphate  (cytosol)
   Genes: k141_10_39

43. Nucleoside triphosphate pyrophosphorylase (itp) (NTPP9), EC 3.6.1.-, 3.6.1.8, 3.6.1.9
   H2O + ITP => H+ + IMP + Diphosphate  (cytosol)
   Genes: k141_14_57 or k141_27_183

44. Cytosine deaminase (CSND), EC 3.5.4.1
   Cytosine + H2O + H+ => Ammonium + Uracil  (cytosol)
   Genes: k141_10_20

45. Cytidylate kinase (CMP) (CYTK1), EC 2.7.4.14, 2.7.4.25
   ATP + CMP <=> ADP + CDP  (cytosol)
   Genes: k141_29_43 or k141_44_68

46. Nucleoside-diphosphate kinase (ATP:CDP) (NDPK3), EC 2.7.4.6
   ATP + CDP <=> ADP + CTP  (cytosol)
   Genes: k141_29_119

47. Nucleoside-triphosphatase (CTP) (NTP5), EC 3.6.1.15, 3.6.1.5
   CTP + H2O => CDP + H+ + Phosphate  (cytosol)
   Genes: k141_10_39 or k141_14_57

48. Pyruvate kinase(4) (PYK4), EC 2.7.1.40
   CDP + H+ + Phosphoenolpyruvate => CTP + Pyruvate  (cytosol)
   Genes: k141_17_139

49. Nucleoside triphosphate pyrophosphorylase (ctp) (NTPP4), EC 3.6.1.65, 3.6.1.8, 3.6.1.9
   CTP + H2O => CMP + H+ + Diphosphate  (cytosol)
   Genes: k141_27_183 or k141_38_107

50. Ribonucleoside triphosphate reductase  CTP (RNTR3), EC 1.17.4.2
   CTP + Reduced thioredoxin => DCTP + H2O + Oxidized thioredoxin  (cytosol)
   Genes: k141_10_15 or k141_1_143 or k141_1_144

51. DCTP deaminase (DCTPD), EC 3.5.4.13
   DCTP + H2O + H+ => DUTP + Ammonium  (cytosol)
   Genes: k141_29_60

52. DUTP diphosphatase (DUTPDP), EC 3.6.1.-, 3.6.1.23, 3.6.1.9
   DUTP + H2O => DUMP + H+ + Diphosphate  (cytosol)
   Genes: k141_17_296 or k141_27_183

53. 5'-nucleotidase (dUMP) (NTD1), EC 3.1.3.5, 3.1.3.89
   DUMP + H2O => Deoxyuridine + Phosphate  (cytosol)
   Genes: k141_21_340 or k141_40_76

54. Deoxyuridine kinase (ATP:Deoxyuridine) (DURIK1), EC 2.7.1.145, 2.7.1.21
   ATP + Deoxyuridine => ADP + DUMP + H+  (cytosol)
   Genes: k141_35_88

55. Thymidylate synthase (TMDS), EC 2.1.1.45
   DUMP + 5,10-Methylenetetrahydrofolate => 7,8-Dihydrofolate + DTMP  (cytosol)
   Genes: k141_44_54

56. DTMP kinase (DTMPK), EC 2.7.4.12, 2.7.4.13, 2.7.4.9
   ATP + DTMP <=> ADP + DTDP  (cytosol)

57. Nucleoside-diphosphate kinase (ATP:dTDP) (NDPK4), EC 2.7.4.6
   ATP + DTDP <=> ADP + DTTP  (cytosol)
   Genes: k141_29_119

58. Nucleoside triphosphate pyrophosphorylase (dttp) (NTPP7), EC 3.6.1.19, 3.6.1.9
   DTTP + H2O => DTMP + H+ + Diphosphate  (cytosol)
   Genes: k141_16_31 or k141_27_183

59. 5'-nucleotidase (dTMP) (NTD5), EC 3.1.3.35, 3.1.3.5, 3.1.3.89
   DTMP + H2O => Phosphate + Thymidine  (cytosol)
   Genes: k141_21_340 or k141_40_76

60. Thymidine kinase (ATP:thymidine) (TMDK1), EC 2.7.1.145, 2.7.1.21
   ATP + Thymidine => ADP + DTMP + H+  (cytosol)
   Genes: k141_35_88

61. Uridylate kinase (dUMP) (URIDK2r), EC 2.7.4.13, 2.7.4.4, 2.7.4.9
   ATP + DUMP <=> ADP + DUDP  (cytosol)
   Genes: k141_10_37 or k141_44_68

62. Nucleoside-diphosphate kinase (ATP:dUDP) (NDPK6), EC 2.7.4.6
   ATP + DUDP <=> ADP + DUTP  (cytosol)
   Genes: k141_29_119

63. Nucleoside-diphosphate kinase (ATP:dCDP) (NDPK7), EC 2.7.4.6
   ATP + DCDP <=> ADP + DCTP  (cytosol)
   Genes: k141_29_119

64. Nucleoside triphosphate pyrophosphorylase (dctp) (NTPP3), EC 3.6.1.12, 3.6.1.65, 3.6.1.9
   DCTP + H2O => DCMP + H+ + Diphosphate  (cytosol)
   Genes: k141_27_183 or k141_38_107

65. Cytidylate kinase (dCMP) (CYTK2), EC 2.7.4.13, 2.7.4.14, 2.7.4.25
   ATP + DCMP <=> ADP + DCDP  (cytosol)
   Genes: k141_44_68

66. 5'-nucleotidase (dCMP) (NTD3), EC 3.1.3.5, 3.1.3.89
   DCMP + H2O => Deoxycytidine + Phosphate  (cytosol)
   Genes: k141_21_340 or k141_40_76

67. Deoxycytidine deaminase (DCYTD), EC 3.5.4.5
   Deoxycytidine + H2O + H+ => Deoxyuridine + Ammonium  (cytosol)
   Genes: k141_29_60

68. Ribonucleoside-diphosphate reductase (CDP) (RNDR3), EC 1.17.4.1
   CDP + Reduced thioredoxin => DCDP + H2O + Oxidized thioredoxin  (cytosol)
   Genes: k141_10_15 or k141_21_229 or k141_38_40 or (k141_10_15 and k141_1_143) or (k141_1_143 and k141_21_229)

69. Diguanylate cyclase (DGUNC)
   2 GTP => Cyclic diguanosine monophosphate + 2 Diphosphate  (cytosol)
   Genes: k141_16_52 or k141_17_498 or k141_17_56 or k141_35_19 or k141_44_21

70. GTP diphosphohydrolase (GTPH1), EC 3.6.1.5
   GTP + 2 H2O => GMP + 2 H+ + 2 Phosphate  (cytosol)
   Genes: k141_40_83

71. GTP amine hydrolysis (spontaneous) (GTPHs)
   GTP + H2O + H+ => Ammonium + XTP  (cytosol)
   Genes: none (spontaneous)

72. Nucleoside triphosphate pyrophosphorylase (xtp) (NTPP11), EC 3.6.1.-, 3.6.1.66
   H2O + XTP => H+ + Diphosphate + Xanthosine 5'-phosphate  (cytosol)
   Genes: k141_14_57 or k141_27_183

73. Guanylate cyclase (GUACYC), EC 4.6.1.1, 4.6.1.2
   GTP => 3',5'-Cyclic GMP + Diphosphate  (cytosol)
   Genes: k141_1_103

74. 3',5'-cyclic-nucleotide phosphodiesterase (PDE4), EC 3.1.4.17, 3.1.4.35
   3',5'-Cyclic GMP + H2O => GMP + H+  (cytosol)
   Genes: k141_29_135

75. Linear diguanylate phosphodiesterase (LDGUNPD)
   5-Phosphoguanylyl(3->5)guanosine + H2O => 2 GMP + H+  (cytosol)

76. Nucleoside-diphosphate kinase (ATP:GDP) (NDPK1), EC 2.7.4.6
   ATP + GDP <=> ADP + GTP  (cytosol)
   Genes: k141_29_119

77. Nucleoside-diphosphate kinase (ATP:UDP) (NDPK2), EC 2.7.4.6
   ATP + UDP <=> ADP + UTP  (cytosol)
   Genes: k141_29_119

78. Nucleoside triphosphate pyrophosphorylase (utp) (NTPP8), EC 3.6.1.8, 3.6.1.9
   H2O + UTP => H+ + Diphosphate + UMP  (cytosol)
   Genes: k141_16_31 or k141_27_183

79. Ribonucleoside triphosphate reductase  UTP (RNTR4), EC 1.17.4.2
   Reduced thioredoxin + UTP => DUTP + H2O + Oxidized thioredoxin  (cytosol)
   Genes: k141_10_15 or k141_1_143 or k141_1_144

80. Nicotinate-nucleotide adenylyltransferase (NNATr), EC 2.7.7.1, 2.7.7.18
   ATP + H+ + Nicotinate D-ribonucleotide <=> Deamino-NAD+ + Diphosphate  (cytosol)
   Genes: k141_17_191 or k141_27_229

81. 5'-nucleotidase (XMP) (NTD10pp), EC 3.1.3.5
   H2O + Xanthosine 5'-phosphate => Phosphate + Xanthosine  (periplasm)
   Genes: k141_17_460

82. 5'-nucleotidase (dIMP) (periplasm) (NTD12pp)
   DIMP C10H12N4O7P + H2O => Deoxyinosine + Phosphate  (periplasm)
   Genes: k141_17_460

83. 5'-nucleotidase (dUMP) (NTD1pp), EC 3.1.3.5, 3.1.3.89
   DUMP + H2O => Deoxyuridine + Phosphate  (periplasm)
   Genes: k141_17_460

84. 5'-nucleotidase (UMP) (NTD2pp), EC 3.1.3.5
   H2O + UMP => Phosphate + Uridine  (periplasm)
   Genes: k141_17_460 or k141_38_123

85. 5'-nucleotidase (dCMP) (NTD3pp), EC 3.1.3.5, 3.1.3.89
   DCMP + H2O => Deoxycytidine + Phosphate  (periplasm)
   Genes: k141_17_460

86. 5'-nucleotidase (CMP) (NTD4), EC 3.1.3.5, 3.1.3.91
   CMP + H2O => Cytidine + Phosphate  (cytosol)
   Genes: k141_21_340 or k141_40_76

87. ATP:cytidine 5'-phosphotransferase (CYTDK1), EC 2.7.1.213, 2.7.1.48
   ATP + Cytidine => ADP + CMP + H+  (cytosol)
   Genes: k141_17_226 or k141_39_38

88. Cytidine kinase (GTP) (CYTDK2), EC 2.7.1.213, 2.7.1.48
   Cytidine + GTP => CMP + GDP + H+  (cytosol)
   Genes: k141_17_226 or k141_39_38

89. 5'-nucleotidase (dTMP) (NTD5pp), EC 3.1.3.35, 3.1.3.5, 3.1.3.89
   DTMP + H2O => Phosphate + Thymidine  (periplasm)
   Genes: k141_17_460

90. 5'-nucleotidase (dAMP) (NTD6pp), EC 3.1.3.5, 3.1.3.89
   DAMP + H2O => Deoxyadenosine + Phosphate  (periplasm)
   Genes: k141_17_460

91. 5'-nucleotidase (AMP) (NTD7), EC 3.1.3.5
   AMP + H2O => Adenosine + Phosphate  (cytosol)
   Genes: k141_17_460 or k141_21_340 or k141_40_76

92. Adenosine deaminase (ADA), EC 3.5.4.4
   Adenosine + H2O + H+ => Inosine + Ammonium  (cytosol)
   Genes: k141_10_20

93. Adenosine kinase (ADNK1), EC 2.7.1.20, 2.7.1.74
   Adenosine + ATP => ADP + AMP + H+  (cytosol)
   Genes: k141_17_203 or k141_29_119

94. 5'-nucleotidase (dGMP) (NTD8pp), EC 3.1.3.5, 3.1.3.89
   DGMP + H2O => Deoxyguanosine + Phosphate  (periplasm)
   Genes: k141_17_460

95. Nucleoside-triphosphatase (GTP) (NTP3), EC 3.6.1.15, 3.6.1.5, 3.6.5.1, 3.6.5.2, 3.6.5.3, 3.6.5.4, 3.6.5.5, 3.6.5.6
   GTP + H2O => GDP + H+ + Phosphate  (cytosol)
   Genes: k141_10_39 or k141_10_47 or k141_27_227 or k141_40_61 or k141_46_22 or k141_9_57 or (k141_14_57 and k141_38_62 and k141_46_11 and k141_46_22)

96. Nucleoside triphosphate pyrophosphorylase (gtp) (NTPP2), EC 3.6.1.-, 3.6.1.8, 3.6.1.9
   GTP + H2O => GMP + H+ + Diphosphate  (cytosol)
   Genes: k141_17_191 or k141_27_183

97. Nucleoside triphosphate pyrophosphorylase (atp) (NTPP6), EC 3.6.1.8, 3.6.1.9
   ATP + H2O => AMP + H+ + Diphosphate  (cytosol)
   Genes: k141_27_183

98. Nucleoside triphosphate tripolyhydrolase (NTPTP2)
   GTP + H2O => Guanosine + Inorganic triphosphate  (cytosol)
   Genes: k141_17_295

99. Pyruvate kinase(2) (PYK2), EC 2.7.1.40
   H+ + Phosphoenolpyruvate + UDP => Pyruvate + UTP  (cytosol)
   Genes: k141_17_139

100. Pyruvate kinase(3) (PYK3), EC 2.7.1.40
   GDP + H+ + Phosphoenolpyruvate => GTP + Pyruvate  (cytosol)
   Genes: k141_17_139

101. Ribonucleoside-diphosphate reductase (ADP) (RNDR1), EC 1.17.4.1
   ADP + Reduced thioredoxin => DADP + H2O + Oxidized thioredoxin  (cytosol)
   Genes: k141_10_15 or k141_21_229 or k141_38_40 or (k141_10_15 and k141_1_143) or (k141_1_143 and k141_21_229)

102. Deoxyadenylate kinase (DADK), EC 2.7.4.11, 2.7.4.13, 2.7.4.3
   ATP + DAMP <=> ADP + DADP  (cytosol)
   Genes: k141_29_119

103. Nucleoside-diphosphate kinase (ATP:dADP) (NDPK8), EC 2.7.4.6
   ATP + DADP <=> ADP + DATP  (cytosol)
   Genes: k141_29_119

104. DATP amine hydrolysis (spontaneous) (DATPHs)
   DATP + H2O + H+ => DITP(4-) + Ammonium  (cytosol)
   Genes: none (spontaneous)

105. Nucleoside-triphosphatase (dITP) (NTP11)
   DITP(4-) + H2O => DIDP; 2'-deoxyinosine-5'-diphosphate(3-) + H+ + Phosphate  (cytosol)
   Genes: k141_14_57

106. Nucleoside triphosphate pyrophosphorylase (ditp) (NTPP10), EC 3.6.1.-, 3.6.1.66
   DITP(4-) + H2O => DIMP C10H12N4O7P + H+ + Diphosphate  (cytosol)
   Genes: k141_14_57 or k141_27_183

107. 5'-nucleotidase (dIMP) (NTD12)
   DIMP C10H12N4O7P + H2O => Deoxyinosine + Phosphate  (cytosol)

108. Nucleoside triphosphate pyrophosphorylase (datp) (NTPP5), EC 3.6.1.19, 3.6.1.9
   DATP + H2O => DAMP + H+ + Diphosphate  (cytosol)
   Genes: k141_27_183

109. 5'-nucleotidase (dAMP) (NTD6), EC 3.1.3.5, 3.1.3.89
   DAMP + H2O => Deoxyadenosine + Phosphate  (cytosol)
   Genes: k141_17_460 or k141_21_340 or k141_40_76

110. Deoxyadenosine deaminase (DADA), EC 3.5.4.4
   Deoxyadenosine + H2O + H+ => Deoxyinosine + Ammonium  (cytosol)
   Genes: k141_10_20

111. Ribonucleoside-diphosphate reductase (GDP) (RNDR2), EC 1.17.4.1
   GDP + Reduced thioredoxin => DGDP + H2O + Oxidized thioredoxin  (cytosol)
   Genes: k141_10_15 or k141_21_229 or k141_38_40 or (k141_10_15 and k141_1_143) or (k141_1_143 and k141_21_229)

112. Deoxyguanylate kinase (dGMP:ATP) (DGK1), EC 2.7.4.12, 2.7.4.13, 2.7.4.8
   ATP + DGMP <=> ADP + DGDP  (cytosol)
   Genes: k141_27_231

113. Nucleoside-diphosphate kinase (ATP:dGDP) (NDPK5), EC 2.7.4.6
   ATP + DGDP <=> ADP + DGTP  (cytosol)
   Genes: k141_29_119

114. Nucleoside triphosphate pyrophosphorylase (dgtp) (NTPP1), EC 3.6.1.-, 3.6.1.19, 3.6.1.9
   DGTP + H2O => DGMP + H+ + Diphosphate  (cytosol)
   Genes: k141_17_191 or k141_27_183

115. 5'-nucleotidase (dGMP) (NTD8), EC 3.1.3.5, 3.1.3.89
   DGMP + H2O => Deoxyguanosine + Phosphate  (cytosol)
   Genes: k141_17_460 or k141_21_340 or k141_40_76

116. Nucleoside triphosphate tripolyhydrolase (NTPTP1), EC 3.1.5.1
   DGTP + H2O => Deoxyguanosine + Inorganic triphosphate  (cytosol)
   Genes: k141_17_295

117. Ribonucleoside-diphosphate reductase (UDP) (RNDR4), EC 1.17.4.1
   Reduced thioredoxin + UDP => DUDP + H2O + Oxidized thioredoxin  (cytosol)
   Genes: k141_10_15 or k141_21_229 or k141_38_40 or (k141_10_15 and k141_1_143) or (k141_1_143 and k141_21_229)

118. Ribonucleoside triphosphate reductase  ATP (RNTR1), EC 1.17.4.2
   ATP + Reduced thioredoxin => DATP + H2O + Oxidized thioredoxin  (cytosol)
   Genes: k141_10_15 or k141_1_143 or k141_1_144

119. Ribonucleoside triphosphate reductase  GTP (RNTR2), EC 1.17.4.2
   GTP + Reduced thioredoxin => DGTP + H2O + Oxidized thioredoxin  (cytosol)
   Genes: k141_10_15 or k141_1_143 or k141_1_144

120. Ribonucleoside-triphosphate reductase (GTP) (flavodoxin) (RNTR2c)
   Flavodoxin (reduced) - obsolete + GTP => DGTP + Flavodoxin (oxidized) - obsolete + H2O  (cytosol)

Genes: k141_17_460, k141_38_123, k141_10_20, k141_29_119, k141_27_231, k141_17_203, k141_17_191, k141_13_47, k141_17_429, k141_29_118, k141_24_52, k141_24_495, k141_38_11, k141_17_226, k141_39_38, k141_29_43, k141_44_68, k141_29_60, k141_16_52, k141_17_498, k141_17_56, k141_35_19, k141_44_21, k141_29_40, k141_35_88, k141_21_161, k141_29_3, k141_17_296, k141_27_183, k141_40_83, k141_1_103, k141_27_229, k141_21_340, k141_40_76, k141_10_39, k141_14_57, k141_10_47, k141_27_227, k141_40_61, k141_46_22, k141_9_57, k141_38_62, k141_46_11, k141_38_107, k141_16_31, k141_17_295, k141_29_135, k141_17_139, k141_10_15, k141_21_229, k141_38_40, k141_1_143, k141_1_144, k141_44_54, k141_10_37, k141_17_155